One subsystem of ecModel_batch (SysBioChalmers/EnzymeConstrained_humanModels), a genome-scale metabolic model of Homo sapiens: 191 reactions and 53 genes.

- H+ + hydroxypyruvate => CO2 + glycolaldehyde in the mitochondria. HMR_8777, no gene assigned.
- glycolaldehyde + H2O + NAD+ => pmet_HMR_8778 in the mitochondria. (arm), encoded by ALDH3A2 or ALDH2 or ALDH1B1 or ALDH9A1 or ALDH7A1.
- 7.9365e-05 prot_P51648 [extracellular] + pmet_HMR_8778 [mitochondria] => glycolate [mitochondria] + 2 H+ [mitochondria] + NADH [mitochondria]. (No1), encoded by ALDH3A2.
- 7.9365e-05 prot_P05091 [extracellular] + pmet_HMR_8778 [mitochondria] => glycolate [mitochondria] + 2 H+ [mitochondria] + NADH [mitochondria]. (No2), encoded by ALDH2.
- 7.9365e-05 prot_P30837 [extracellular] + pmet_HMR_8778 [mitochondria] => glycolate [mitochondria] + 2 H+ [mitochondria] + NADH [mitochondria]. (No3), encoded by ALDH1B1.
- 7.9365e-05 prot_P49189 [extracellular] + pmet_HMR_8778 [mitochondria] => glycolate [mitochondria] + 2 H+ [mitochondria] + NADH [mitochondria]. (No4), encoded by ALDH9A1.
- 7.9365e-05 prot_P49419 [extracellular] + pmet_HMR_8778 [mitochondria] => glycolate [mitochondria] + 2 H+ [mitochondria] + NADH [mitochondria]. (No5), encoded by ALDH7A1.
- H+ [cytosol] + hydroxypyruvate [cytosol] + NADPH [cytosol] + 4.2735e-06 prot_Q9UBQ7 [extracellular] => glycerate [cytosol] + NADP+ [cytosol]. (No1), encoded by GRHPR.
- glycolate + O2 => pmet_HMR_7706 in the peroxisome. (arm), encoded by HAO1 or HAO2.
- 8.9031e-06 prot_Q9UJM8 [extracellular] + pmet_HMR_7706 [peroxisome] => glyoxalate [peroxisome] + H2O2 [peroxisome]. (No1), encoded by HAO1.
- glyoxalate + H2O + O2 => pmet_HMR_7704 in the peroxisome. (arm), encoded by HAO1 or HAO2.
- 5.9102e-05 prot_Q9UJM8 [extracellular] + pmet_HMR_7704 [peroxisome] => H+ [peroxisome] + H2O2 [peroxisome] + oxalate [peroxisome]. (No1), encoded by HAO1.
- 5.9102e-05 prot_Q9NYQ3 [extracellular] + pmet_HMR_7704 [peroxisome] => H+ [peroxisome] + H2O2 [peroxisome] + oxalate [peroxisome]. (No2), encoded by HAO2.
- 8.9031e-06 prot_Q9NYQ3 [extracellular] + pmet_HMR_7706 [peroxisome] => glyoxalate [peroxisome] + H2O2 [peroxisome]. (No2), encoded by HAO2.
- ATP [cytosol] + D-xylulose [cytosol] + 2.5025e-05 prot_P50053 [extracellular] => ADP [cytosol] + D-xylulose-1-phosphate [cytosol] + H+ [cytosol]. (No1), encoded by KHK.
- D-xylulose-1-phosphate => pmet_HMR_8773 in the cytosol. (arm), encoded by ALDOC or ALDOB or ALDOA.
- 4.6529e-06 prot_P09972 [extracellular] + pmet_HMR_8773 [cytosol] => DHAP [cytosol] + glycolaldehyde [cytosol]. (No1), encoded by ALDOC.
- DHAP + glycolaldehyde => pmet_HMR_8773_REV in the cytosol. (reversible) (arm), encoded by ALDOC or ALDOB or ALDOA.
- 4.6529e-06 prot_P09972 [extracellular] + pmet_HMR_8773_REV [cytosol] => D-xylulose-1-phosphate [cytosol]. (reversible) (No1), encoded by ALDOC.
- 4.6529e-06 prot_P05062 [extracellular] + pmet_HMR_8773_REV [cytosol] => D-xylulose-1-phosphate [cytosol]. (reversible) (No2), encoded by ALDOB.
- 4.6529e-06 prot_P04075 [extracellular] + pmet_HMR_8773_REV [cytosol] => D-xylulose-1-phosphate [cytosol]. (reversible) (No3), encoded by ALDOA.
- glycolaldehyde + H2O + NAD+ => pmet_HMR_8775 in the cytosol. (arm), encoded by ALDH3B1 or ALDH3A2 or ALDH3A1 or ALDH3B2 or ALDH9A1 or ALDH7A1 or ALDH1A3.
- 6.132e-06 prot_P43353 [extracellular] + pmet_HMR_8775 [cytosol] => glycolate [cytosol] + 2 H+ [cytosol] + NADH [cytosol]. (No1), encoded by ALDH3B1.
- 7.9365e-05 prot_P51648 [extracellular] + pmet_HMR_8775 [cytosol] => glycolate [cytosol] + 2 H+ [cytosol] + NADH [cytosol]. (No2), encoded by ALDH3A2.
- 6.132e-06 prot_P30838 [extracellular] + pmet_HMR_8775 [cytosol] => glycolate [cytosol] + 2 H+ [cytosol] + NADH [cytosol]. (No3), encoded by ALDH3A1.
- 6.132e-06 prot_P48448 [extracellular] + pmet_HMR_8775 [cytosol] => glycolate [cytosol] + 2 H+ [cytosol] + NADH [cytosol]. (No4), encoded by ALDH3B2.
- 7.9365e-05 prot_P49189 [extracellular] + pmet_HMR_8775 [cytosol] => glycolate [cytosol] + 2 H+ [cytosol] + NADH [cytosol]. (No5), encoded by ALDH9A1.
- 7.9365e-05 prot_P49419 [extracellular] + pmet_HMR_8775 [cytosol] => glycolate [cytosol] + 2 H+ [cytosol] + NADH [cytosol]. (No6), encoded by ALDH7A1.
- 6.132e-06 prot_P47895 [extracellular] + pmet_HMR_8775 [cytosol] => glycolate [cytosol] + 2 H+ [cytosol] + NADH [cytosol]. (No7), encoded by ALDH1A3.
- 4.6529e-06 prot_P05062 [extracellular] + pmet_HMR_8773 [cytosol] => DHAP [cytosol] + glycolaldehyde [cytosol]. (No2), encoded by ALDOB.
- 4.6529e-06 prot_P04075 [extracellular] + pmet_HMR_8773 [cytosol] => DHAP [cytosol] + glycolaldehyde [cytosol]. (No3), encoded by ALDOA.
- glyoxalate [mitochondria] + H+ [mitochondria] + NADPH [mitochondria] + 3.3029e-06 prot_Q9UBQ7 [extracellular] => glycolate [mitochondria] + NADP+ [mitochondria]. (No1), encoded by GRHPR.
- glyoxalate + H2O + NAD+ => pmet_HMR_8780 in the cytosol. (arm), encoded by LDHB or UEVLD or LDHC or LDHAL6A or LDHD or LDHAL6B.
- 4.6296e-06 prot_P07195 [extracellular] + pmet_HMR_8780 [cytosol] => 2 H+ [cytosol] + NADH [cytosol] + oxalate [cytosol]. (No1), encoded by LDHB.
- 4.6296e-06 prot_Q8IX04 [extracellular] + pmet_HMR_8780 [cytosol] => 2 H+ [cytosol] + NADH [cytosol] + oxalate [cytosol]. (No2), encoded by UEVLD.
- 4.6296e-06 prot_P07864 [extracellular] + pmet_HMR_8780 [cytosol] => 2 H+ [cytosol] + NADH [cytosol] + oxalate [cytosol]. (No3), encoded by LDHC.
- 4.6296e-06 prot_Q6ZMR3 [extracellular] + pmet_HMR_8780 [cytosol] => 2 H+ [cytosol] + NADH [cytosol] + oxalate [cytosol]. (No4), encoded by LDHAL6A.
- 1.8519e-07 prot_Q86WU2 [extracellular] + pmet_HMR_8780 [cytosol] => 2 H+ [cytosol] + NADH [cytosol] + oxalate [cytosol]. (No5), encoded by LDHD.
- 4.6296e-06 prot_Q9BYZ2 [extracellular] + pmet_HMR_8780 [cytosol] => 2 H+ [cytosol] + NADH [cytosol] + oxalate [cytosol]. (No6), encoded by LDHAL6B.
- H+ [cytosol] + hydroxypyruvate [cytosol] + NADH [cytosol] + 4.2735e-06 prot_Q9UBQ7 [extracellular] => glycerate [cytosol] + NAD+ [cytosol]. (No1), encoded by GRHPR.
- 3 H+ + 2 hydroxypyruvate + NADH => pmet_HPYRR2x in the cytosol. Hydroxypyruvate Reductase (NADH) (arm), encoded by LDHB or LDHA or LDHC or LDHAL6A or LDHD or LDHAL6B.
- 1.0415e-06 prot_P07195 [extracellular] + pmet_HPYRR2x [cytosol] => NAD+ [cytosol] + 2 (S)-Glycerate [cytosol]. Hydroxypyruvate Reductase (NADH) (No1), encoded by LDHB.
- 1.0415e-06 prot_P00338 [extracellular] + pmet_HPYRR2x [cytosol] => NAD+ [cytosol] + 2 (S)-Glycerate [cytosol]. Hydroxypyruvate Reductase (NADH) (No2), encoded by LDHA.
- 1.0415e-06 prot_P07864 [extracellular] + pmet_HPYRR2x [cytosol] => NAD+ [cytosol] + 2 (S)-Glycerate [cytosol]. Hydroxypyruvate Reductase (NADH) (No3), encoded by LDHC.
- 1.0415e-06 prot_Q6ZMR3 [extracellular] + pmet_HPYRR2x [cytosol] => NAD+ [cytosol] + 2 (S)-Glycerate [cytosol]. Hydroxypyruvate Reductase (NADH) (No4), encoded by LDHAL6A.
- 1.8519e-07 prot_Q86WU2 [extracellular] + pmet_HPYRR2x [cytosol] => NAD+ [cytosol] + 2 (S)-Glycerate [cytosol]. Hydroxypyruvate Reductase (NADH) (No5), encoded by LDHD.
- 1.0415e-06 prot_Q9BYZ2 [extracellular] + pmet_HPYRR2x [cytosol] => NAD+ [cytosol] + 2 (S)-Glycerate [cytosol]. Hydroxypyruvate Reductase (NADH) (No6), encoded by LDHAL6B.
- isocitrate + NADP+ => pmet_HMR_0710 in the cytosol. (arm), encoded by IDH1 or IDH2.
- pmet_HMR_0710 [cytosol] + 4.7646e-06 prot_O75874 [extracellular] => AKG [cytosol] + CO2 [cytosol] + NADPH [cytosol]. (No1), encoded by IDH1.
- pmet_HMR_0710 [cytosol] + 4.7646e-06 prot_P48735 [extracellular] => AKG [cytosol] + CO2 [cytosol] + NADPH [cytosol]. (No2), encoded by IDH2.
- acetoacetate + succinyl-CoA => pmet_HMR_3787 in the mitochondria. (arm), encoded by OXCT1 or OXCT2.
- pmet_HMR_3787 [mitochondria] + 2.8258e-06 prot_P55809 [extracellular] => acetoacetyl-CoA [mitochondria] + succinate [mitochondria]. (No1), encoded by OXCT1.
- CoA + GTP + succinate => pmet_HMR_4147 in the mitochondria. (arm), encoded by SUCLA2 or SUCLG1 or SUCLG2.
- 3.9179e-06 prot_Q9P2R7 [extracellular] + pmet_HMR_4147 [mitochondria] => GDP [mitochondria] + Pi [mitochondria] + succinyl-CoA [mitochondria]. (No1), encoded by SUCLA2.
- ADP + Pi + succinyl-CoA => pmet_HMR_4152 in the mitochondria. (arm), encoded by SUCLA2 or SUCLG1 or SUCLG2.
- 1.382e-06 prot_Q9P2R7 [extracellular] + pmet_HMR_4152 [mitochondria] => ATP [mitochondria] + CoA [mitochondria] + succinate [mitochondria]. (No1), encoded by SUCLA2.
- ATP + CoA + succinate => pmet_HMR_4152_REV in the mitochondria. (reversible) (arm), encoded by SUCLA2 or SUCLG1 or SUCLG2.
- 3.9179e-06 prot_Q9P2R7 [extracellular] + pmet_HMR_4152_REV [mitochondria] => ADP [mitochondria] + Pi [mitochondria] + succinyl-CoA [mitochondria]. (reversible) (No1), encoded by SUCLA2.
- GDP + Pi + succinyl-CoA => pmet_HMR_4147_REV in the mitochondria. (reversible) (arm), encoded by SUCLA2 or SUCLG1 or SUCLG2.
- 1.382e-06 prot_Q9P2R7 [extracellular] + pmet_HMR_4147_REV [mitochondria] => CoA [mitochondria] + GTP [mitochondria] + succinate [mitochondria]. (reversible) (No1), encoded by SUCLA2.
- succinate + ubiquinone => pmet_HMR_4652_REV in the mitochondria. (reversible) (arm), encoded by SDHA or SDHB or SDHC or SDHD.
- 1.6633e-06 prot_P31040 [extracellular] + pmet_HMR_4652_REV [mitochondria] => fumarate [mitochondria] + ubiquinol [mitochondria]. (reversible) (No1), encoded by SDHA.
- fumarate [mitochondria] + H2O [mitochondria] + 1.3603e-06 prot_P07954 [extracellular] => malate [mitochondria]. (No1), encoded by FH.
- malate [mitochondria] + NAD+ [mitochondria] + 1.1111e-06 prot_P40926 [extracellular] => H+ [mitochondria] + NADH [mitochondria] + OAA [mitochondria]. (reversible) (No1), encoded by MDH2.
- H+ [mitochondria] + NADH [mitochondria] + OAA [mitochondria] + 3.5251e-08 prot_P40926 [extracellular] => malate [mitochondria] + NAD+ [mitochondria]. (No1), encoded by MDH2.
- malate [mitochondria] + 5.144e-07 prot_P07954 [extracellular] => fumarate [mitochondria] + H2O [mitochondria]. (reversible) (No1), encoded by FH.
- fumarate + ubiquinol => pmet_HMR_4652 in the mitochondria. (arm), encoded by SDHA or SDHB or SDHC or SDHD.
- pmet_HMR_4652 [mitochondria] + 3.4897e-06 prot_P31040 [extracellular] => succinate [mitochondria] + ubiquinone [mitochondria]. (No1), encoded by SDHA.
- FAD + succinate => pmet_HMR_8743_REV in the mitochondria. (reversible) (arm), encoded by SDHA or SDHB or SDHC or SDHD.
- 1.6633e-06 prot_P31040 [extracellular] + pmet_HMR_8743_REV [mitochondria] => FADH2 [mitochondria] + fumarate [mitochondria]. (reversible) (No1), encoded by SDHA.
- FADH2 + fumarate => pmet_HMR_8743 in the mitochondria. (arm), encoded by SDHA or SDHB or SDHC or SDHD.
- 3.4897e-06 prot_P31040 [extracellular] + pmet_HMR_8743 [mitochondria] => FAD [mitochondria] + succinate [mitochondria]. (No1), encoded by SDHA.
- 3.4897e-06 prot_P21912 [extracellular] + pmet_HMR_8743 [mitochondria] => FAD [mitochondria] + succinate [mitochondria]. (No2), encoded by SDHB.
- 3.4897e-06 prot_Q99643 [extracellular] + pmet_HMR_8743 [mitochondria] => FAD [mitochondria] + succinate [mitochondria]. (No3), encoded by SDHC.
- 3.4897e-06 prot_O14521 [extracellular] + pmet_HMR_8743 [mitochondria] => FAD [mitochondria] + succinate [mitochondria]. (No4), encoded by SDHD.
- 1.6633e-06 prot_P21912 [extracellular] + pmet_HMR_8743_REV [mitochondria] => FADH2 [mitochondria] + fumarate [mitochondria]. (reversible) (No2), encoded by SDHB.
- 1.6633e-06 prot_Q99643 [extracellular] + pmet_HMR_8743_REV [mitochondria] => FADH2 [mitochondria] + fumarate [mitochondria]. (reversible) (No3), encoded by SDHC.
- 1.6633e-06 prot_O14521 [extracellular] + pmet_HMR_8743_REV [mitochondria] => FADH2 [mitochondria] + fumarate [mitochondria]. (reversible) (No4), encoded by SDHD.
- pmet_HMR_4652 [mitochondria] + 3.4897e-06 prot_P21912 [extracellular] => succinate [mitochondria] + ubiquinone [mitochondria]. (No2), encoded by SDHB.
- pmet_HMR_4652 [mitochondria] + 3.4897e-06 prot_Q99643 [extracellular] => succinate [mitochondria] + ubiquinone [mitochondria]. (No3), encoded by SDHC.
- pmet_HMR_4652 [mitochondria] + 3.4897e-06 prot_O14521 [extracellular] => succinate [mitochondria] + ubiquinone [mitochondria]. (No4), encoded by SDHD.
- acetyl-CoA [mitochondria] + H2O [mitochondria] + OAA [mitochondria] + 1.6633e-06 prot_O75390 [extracellular] => citrate [mitochondria] + CoA [mitochondria] + H+ [mitochondria]. (reversible) (No1), encoded by CS.
- citrate [mitochondria] + CoA [mitochondria] + H+ [mitochondria] + 1.6633e-06 prot_O75390 [extracellular] => acetyl-CoA [mitochondria] + H2O [mitochondria] + OAA [mitochondria]. (No1), encoded by CS.
- citrate => pmet_HMR_4456 in the mitochondria. (arm), encoded by ACO2 or ACO1.
- pmet_HMR_4456 [mitochondria] + 5.2411e-05 prot_Q99798 [extracellular] => isocitrate [mitochondria]. (No1), encoded by ACO2.
- isocitrate + NAD+ => pmet_HMR_3957 in the mitochondria. (arm), encoded by IDH3G or IDH3B or IDH3A.
- pmet_HMR_3957 [mitochondria] + 9.2593e-06 prot_P51553 [extracellular] => AKG [mitochondria] + CO2 [mitochondria] + NADH [mitochondria]. (No1), encoded by IDH3G.
- AKG + H+ + thiamin-PP => pmet_HMR_4209 in the mitochondria. (arm), encoded by OGDH or DHTKD1 or OGDHL.
- 0.00020281 prot_Q02218 [extracellular] + pmet_HMR_4209 [mitochondria] => 3-carboxy-1-hydroxypropyl-ThPP [mitochondria] + CO2 [mitochondria]. (No1), encoded by OGDH.
- 3-carboxy-1-hydroxypropyl-ThPP + lipoamide => pmet_HMR_6413 in the mitochondria. (arm), encoded by OGDH or DHTKD1 or OGDHL.
- 0.00020281 prot_Q02218 [extracellular] + pmet_HMR_6413 [mitochondria] => S-succinyldihydrolipoamide [mitochondria] + thiamin-PP [mitochondria]. (No1), encoded by OGDH.
- CoA [mitochondria] + S-succinyldihydrolipoamide [mitochondria] + 9.4162e-06 prot_P36957 [extracellular] => dihydrolipoamide [mitochondria] + succinyl-CoA [mitochondria]. (No1), encoded by DLST.
- dihydrolipoamide [mitochondria] + succinyl-CoA [mitochondria] + 0.00042215 prot_P36957 [extracellular] => CoA [mitochondria] + S-succinyldihydrolipoamide [mitochondria]. (reversible) (No1), encoded by DLST.
- 0.00020281 prot_Q96HY7 [extracellular] + pmet_HMR_6413 [mitochondria] => S-succinyldihydrolipoamide [mitochondria] + thiamin-PP [mitochondria]. (No2), encoded by DHTKD1.
- 3.9739e-06 prot_Q9ULD0 [extracellular] + pmet_HMR_6413 [mitochondria] => S-succinyldihydrolipoamide [mitochondria] + thiamin-PP [mitochondria]. (No3), encoded by OGDHL.
- 0.00020281 prot_Q96HY7 [extracellular] + pmet_HMR_4209 [mitochondria] => 3-carboxy-1-hydroxypropyl-ThPP [mitochondria] + CO2 [mitochondria]. (No2), encoded by DHTKD1.
- 3.9739e-06 prot_Q9ULD0 [extracellular] + pmet_HMR_4209 [mitochondria] => 3-carboxy-1-hydroxypropyl-ThPP [mitochondria] + CO2 [mitochondria]. (No3), encoded by OGDHL.
- AKG + CoA + NAD+ => pmet_HMR_5297 in the mitochondria. (arm), encoded by DLD or OGDH or PDHX or DLST or DHTKD1 or OGDHL.
- 4.8393e-07 prot_P09622 [extracellular] + pmet_HMR_5297 [mitochondria] => CO2 [mitochondria] + NADH [mitochondria] + succinyl-CoA [mitochondria]. (No1), encoded by DLD.
- 0.00020281 prot_Q02218 [extracellular] + pmet_HMR_5297 [mitochondria] => CO2 [mitochondria] + NADH [mitochondria] + succinyl-CoA [mitochondria]. (No2), encoded by OGDH.
- 4.8393e-07 prot_O00330 [extracellular] + pmet_HMR_5297 [mitochondria] => CO2 [mitochondria] + NADH [mitochondria] + succinyl-CoA [mitochondria]. (No3), encoded by PDHX.
- 9.4162e-06 prot_P36957 [extracellular] + pmet_HMR_5297 [mitochondria] => CO2 [mitochondria] + NADH [mitochondria] + succinyl-CoA [mitochondria]. (No4), encoded by DLST.
- 0.00020281 prot_Q96HY7 [extracellular] + pmet_HMR_5297 [mitochondria] => CO2 [mitochondria] + NADH [mitochondria] + succinyl-CoA [mitochondria]. (No5), encoded by DHTKD1.
- 3.9739e-06 prot_Q9ULD0 [extracellular] + pmet_HMR_5297 [mitochondria] => CO2 [mitochondria] + NADH [mitochondria] + succinyl-CoA [mitochondria]. (No6), encoded by OGDHL.
- AKG + H+ + lipoamide => pmet_HMR_6411 in the mitochondria. (arm), encoded by OGDH or DHTKD1 or OGDHL.
- 0.00020281 prot_Q02218 [extracellular] + pmet_HMR_6411 [mitochondria] => CO2 [mitochondria] + S-succinyldihydrolipoamide [mitochondria]. (No1), encoded by OGDH.
- 0.00020281 prot_Q96HY7 [extracellular] + pmet_HMR_6411 [mitochondria] => CO2 [mitochondria] + S-succinyldihydrolipoamide [mitochondria]. (No2), encoded by DHTKD1.
- 3.9739e-06 prot_Q9ULD0 [extracellular] + pmet_HMR_6411 [mitochondria] => CO2 [mitochondria] + S-succinyldihydrolipoamide [mitochondria]. (No3), encoded by OGDHL.
- pmet_HMR_3957 [mitochondria] + 9.2593e-06 prot_O43837 [extracellular] => AKG [mitochondria] + CO2 [mitochondria] + NADH [mitochondria]. (No2), encoded by IDH3B.
- pmet_HMR_3957 [mitochondria] + 9.2593e-06 prot_P50213 [extracellular] => AKG [mitochondria] + CO2 [mitochondria] + NADH [mitochondria]. (No3), encoded by IDH3A.
- isocitrate + NADP+ => pmet_HMR_3958 in the mitochondria. (arm), encoded by IDH1 or IDH2.
- 4.7646e-06 prot_O75874 [extracellular] + pmet_HMR_3958 [mitochondria] => AKG [mitochondria] + CO2 [mitochondria] + NADPH [mitochondria]. (No1), encoded by IDH1.
- 4.7646e-06 prot_P48735 [extracellular] + pmet_HMR_3958 [mitochondria] => AKG [mitochondria] + CO2 [mitochondria] + NADPH [mitochondria]. (No2), encoded by IDH2.
- isocitrate => pmet_HMR_4456_REV in the mitochondria. (reversible) (arm), encoded by ACO2 or ACO1.
- 0.00025253 prot_Q99798 [extracellular] + pmet_HMR_4456_REV [mitochondria] => citrate [mitochondria]. (reversible) (No1), encoded by ACO2.
- citrate [mitochondria] + 1.7253e-06 prot_Q8N0X4 [extracellular] => acetate [mitochondria] + OAA [mitochondria]. (No1), encoded by CLYBL.
- citrate => pmet_HMR_4458_REV in the mitochondria. (reversible) (arm), encoded by ACO2 or ACO1.
- 5.2411e-05 prot_Q99798 [extracellular] + pmet_HMR_4458_REV [mitochondria] => cis-aconitate [mitochondria] + H2O [mitochondria]. (reversible) (No1), encoded by ACO2.
- cis-aconitate + H2O => pmet_HMR_4458 in the mitochondria. (arm), encoded by ACO2 or ACO1.
- 8.4175e-05 prot_Q99798 [extracellular] + pmet_HMR_4458 [mitochondria] => citrate [mitochondria]. (No1), encoded by ACO2.
- 8.4175e-05 prot_P21399 [extracellular] + pmet_HMR_4458 [mitochondria] => citrate [mitochondria]. (No2), encoded by ACO1.
- cis-aconitate + H2O => pmet_HMR_4589 in the mitochondria. (arm), encoded by ACO2 or ACO1.
- 8.4175e-05 prot_Q99798 [extracellular] + pmet_HMR_4589 [mitochondria] => isocitrate [mitochondria]. (No1), encoded by ACO2.
- isocitrate + NADP+ => pmet_HMR_4586_REV in the mitochondria. (reversible) (arm), encoded by IDH1 or IDH2.
- 4.7646e-06 prot_O75874 [extracellular] + pmet_HMR_4586_REV [mitochondria] => H+ [mitochondria] + NADPH [mitochondria] + oxalosuccinate [mitochondria]. (reversible) (No1), encoded by IDH1.
- H+ + oxalosuccinate => pmet_HMR_4112 in the mitochondria. (arm), encoded by IDH1 or IDH2.
- 4.7646e-06 prot_O75874 [extracellular] + pmet_HMR_4112 [mitochondria] => AKG [mitochondria] + CO2 [mitochondria]. (No1), encoded by IDH1.
- 4.7646e-06 prot_P48735 [extracellular] + pmet_HMR_4112 [mitochondria] => AKG [mitochondria] + CO2 [mitochondria]. (No2), encoded by IDH2.
- H+ + NADPH + oxalosuccinate => pmet_HMR_4586 in the mitochondria. (arm), encoded by IDH1 or IDH2.
- 4.7646e-06 prot_O75874 [extracellular] + pmet_HMR_4586 [mitochondria] => isocitrate [mitochondria] + NADP+ [mitochondria]. (No1), encoded by IDH1.
- isocitrate + NAD+ => pmet_HMR_4588_REV in the mitochondria. (reversible) (arm), encoded by IDH1 or IDH2.
- 4.7646e-06 prot_O75874 [extracellular] + pmet_HMR_4588_REV [mitochondria] => H+ [mitochondria] + NADH [mitochondria] + oxalosuccinate [mitochondria]. (reversible) (No1), encoded by IDH1.
- H+ + NADH + oxalosuccinate => pmet_HMR_4588 in the mitochondria. (arm), encoded by IDH1 or IDH2.
- 4.7646e-06 prot_O75874 [extracellular] + pmet_HMR_4588 [mitochondria] => isocitrate [mitochondria] + NAD+ [mitochondria]. (No1), encoded by IDH1.
- isocitrate => pmet_HMR_4589_REV in the mitochondria. (reversible) (arm), encoded by ACO2 or ACO1.
- 0.00025253 prot_Q99798 [extracellular] + pmet_HMR_4589_REV [mitochondria] => cis-aconitate [mitochondria] + H2O [mitochondria]. (reversible) (No1), encoded by ACO2.
- 0.00025253 prot_P21399 [extracellular] + pmet_HMR_4589_REV [mitochondria] => cis-aconitate [mitochondria] + H2O [mitochondria]. (reversible) (No2), encoded by ACO1.
- 4.7646e-06 prot_P48735 [extracellular] + pmet_HMR_4588 [mitochondria] => isocitrate [mitochondria] + NAD+ [mitochondria]. (No2), encoded by IDH2.
- 4.7646e-06 prot_P48735 [extracellular] + pmet_HMR_4588_REV [mitochondria] => H+ [mitochondria] + NADH [mitochondria] + oxalosuccinate [mitochondria]. (reversible) (No2), encoded by IDH2.
- 4.7646e-06 prot_P48735 [extracellular] + pmet_HMR_4586 [mitochondria] => isocitrate [mitochondria] + NADP+ [mitochondria]. (No2), encoded by IDH2.
- 4.7646e-06 prot_P48735 [extracellular] + pmet_HMR_4586_REV [mitochondria] => H+ [mitochondria] + NADPH [mitochondria] + oxalosuccinate [mitochondria]. (reversible) (No2), encoded by IDH2.
- 8.4175e-05 prot_P21399 [extracellular] + pmet_HMR_4589 [mitochondria] => isocitrate [mitochondria]. (No2), encoded by ACO1.
- 5.2411e-05 prot_P21399 [extracellular] + pmet_HMR_4458_REV [mitochondria] => cis-aconitate [mitochondria] + H2O [mitochondria]. (reversible) (No2), encoded by ACO1.
- 0.00025253 prot_P21399 [extracellular] + pmet_HMR_4456_REV [mitochondria] => citrate [mitochondria]. (reversible) (No2), encoded by ACO1.
- 5.2411e-05 prot_P21399 [extracellular] + pmet_HMR_4456 [mitochondria] => isocitrate [mitochondria]. (No2), encoded by ACO1.
- 1.6633e-06 prot_P21912 [extracellular] + pmet_HMR_4652_REV [mitochondria] => fumarate [mitochondria] + ubiquinol [mitochondria]. (reversible) (No2), encoded by SDHB.
- 1.6633e-06 prot_Q99643 [extracellular] + pmet_HMR_4652_REV [mitochondria] => fumarate [mitochondria] + ubiquinol [mitochondria]. (reversible) (No3), encoded by SDHC.
- 1.6633e-06 prot_O14521 [extracellular] + pmet_HMR_4652_REV [mitochondria] => fumarate [mitochondria] + ubiquinol [mitochondria]. (reversible) (No4), encoded by SDHD.
- 1.382e-06 prot_P53597 [extracellular] + pmet_HMR_4147_REV [mitochondria] => CoA [mitochondria] + GTP [mitochondria] + succinate [mitochondria]. (reversible) (No2), encoded by SUCLG1.
- 1.6947e-05 prot_Q96I99 [extracellular] + pmet_HMR_4147_REV [mitochondria] => CoA [mitochondria] + GTP [mitochondria] + succinate [mitochondria]. (reversible) (No3), encoded by SUCLG2.
- 3.9179e-06 prot_P53597 [extracellular] + pmet_HMR_4152_REV [mitochondria] => ADP [mitochondria] + Pi [mitochondria] + succinyl-CoA [mitochondria]. (reversible) (No2), encoded by SUCLG1.
- 1.6947e-05 prot_Q96I99 [extracellular] + pmet_HMR_4152_REV [mitochondria] => ADP [mitochondria] + Pi [mitochondria] + succinyl-CoA [mitochondria]. (reversible) (No3), encoded by SUCLG2.
- 1.382e-06 prot_P53597 [extracellular] + pmet_HMR_4152 [mitochondria] => ATP [mitochondria] + CoA [mitochondria] + succinate [mitochondria]. (No2), encoded by SUCLG1.
- 1.6947e-05 prot_Q96I99 [extracellular] + pmet_HMR_4152 [mitochondria] => ATP [mitochondria] + CoA [mitochondria] + succinate [mitochondria]. (No3), encoded by SUCLG2.
- 3.9179e-06 prot_P53597 [extracellular] + pmet_HMR_4147 [mitochondria] => GDP [mitochondria] + Pi [mitochondria] + succinyl-CoA [mitochondria]. (No2), encoded by SUCLG1.
- 1.6947e-05 prot_Q96I99 [extracellular] + pmet_HMR_4147 [mitochondria] => GDP [mitochondria] + Pi [mitochondria] + succinyl-CoA [mitochondria]. (No3), encoded by SUCLG2.
- pmet_HMR_3787 [mitochondria] + 2.8258e-06 prot_Q9BYC2 [extracellular] => acetoacetyl-CoA [mitochondria] + succinate [mitochondria]. (No2), encoded by OXCT2.
- H+ + oxalosuccinate => pmet_HMR_4111 in the cytosol. (arm), encoded by IDH1 or IDH2.
- 4.7646e-06 prot_O75874 [extracellular] + pmet_HMR_4111 [cytosol] => AKG [cytosol] + CO2 [cytosol]. (No1), encoded by IDH1.
- 4.7646e-06 prot_P48735 [extracellular] + pmet_HMR_4111 [cytosol] => AKG [cytosol] + CO2 [cytosol]. (No2), encoded by IDH2.
- H+ + oxalosuccinate => pmet_HMR_4113 in the peroxisome. (arm), encoded by IDH1 or IDH2.
- 4.7646e-06 prot_O75874 [extracellular] + pmet_HMR_4113 [peroxisome] => AKG [peroxisome] + CO2 [peroxisome]. (No1), encoded by IDH1.
- 4.7646e-06 prot_P48735 [extracellular] + pmet_HMR_4113 [peroxisome] => AKG [peroxisome] + CO2 [peroxisome]. (No2), encoded by IDH2.
- H+ + NADH + OAA => pmet_HMR_4139 in the cytosol. (arm), encoded by MDH1 or MDH1B.
- 3.5251e-08 prot_P40925 [extracellular] + pmet_HMR_4139 [cytosol] => malate [cytosol] + NAD+ [cytosol]. (No1), encoded by MDH1.
- malate + NAD+ => pmet_HMR_4139_REV in the cytosol. (reversible) (arm), encoded by MDH1 or MDH1B.
- 1.1111e-06 prot_P40925 [extracellular] + pmet_HMR_4139_REV [cytosol] => H+ [cytosol] + NADH [cytosol] + OAA [cytosol]. (reversible) (No1), encoded by MDH1.
- 1.5288e-07 prot_Q5I0G3 [extracellular] + pmet_HMR_4139_REV [cytosol] => H+ [cytosol] + NADH [cytosol] + OAA [cytosol]. (reversible) (No2), encoded by MDH1B.
- malate [cytosol] + 5.144e-07 prot_P07954 [extracellular] => fumarate [cytosol] + H2O [cytosol]. (reversible) (No1), encoded by FH.
- fumarate [cytosol] + H2O [cytosol] + 1.3603e-06 prot_P07954 [extracellular] => malate [cytosol]. (No1), encoded by FH.
- 5.4466e-07 prot_Q5I0G3 [extracellular] + pmet_HMR_4139 [cytosol] => malate [cytosol] + NAD+ [cytosol]. (No2), encoded by MDH1B.
- ATP [cytosol] + citrate [cytosol] + CoA [cytosol] + 1.7361e-05 prot_P53396 [extracellular] => acetyl-CoA [cytosol] + ADP [cytosol] + OAA [cytosol] + Pi [cytosol]. (No1), encoded by ACLY.
- citrate => pmet_HMR_4454 in the cytosol. (arm), encoded by ACO1 or IREB2.
- pmet_HMR_4454 [cytosol] + 5.2411e-05 prot_P21399 [extracellular] => isocitrate [cytosol]. (No1), encoded by ACO1.
- isocitrate => pmet_HMR_4454_REV in the cytosol. (reversible) (arm), encoded by ACO1 or IREB2.
- 0.00025253 prot_P21399 [extracellular] + pmet_HMR_4454_REV [cytosol] => citrate [cytosol]. (reversible) (No1), encoded by ACO1.
- citrate [cytosol] + 1.7253e-06 prot_Q8N0X4 [extracellular] => acetate [cytosol] + OAA [cytosol]. Citrate Lyase (No1), encoded by CLYBL.
- 0.00025253 prot_P48200 [extracellular] + pmet_HMR_4454_REV [cytosol] => citrate [cytosol]. (reversible) (No2), encoded by IREB2.
- isocitrate + NADP+ => pmet_HMR_4585_REV in the cytosol. (reversible) (arm), encoded by IDH1 or IDH2.
- 4.7646e-06 prot_O75874 [extracellular] + pmet_HMR_4585_REV [cytosol] => H+ [cytosol] + NADPH [cytosol] + oxalosuccinate [cytosol]. (reversible) (No1), encoded by IDH1.
- H+ + NADPH + oxalosuccinate => pmet_HMR_4585 in the cytosol. (arm), encoded by IDH1 or IDH2.
- 4.7646e-06 prot_O75874 [extracellular] + pmet_HMR_4585 [cytosol] => isocitrate [cytosol] + NADP+ [cytosol]. (No1), encoded by IDH1.
- 4.7646e-06 prot_P48735 [extracellular] + pmet_HMR_4585 [cytosol] => isocitrate [cytosol] + NADP+ [cytosol]. (No2), encoded by IDH2.
- 4.7646e-06 prot_P48735 [extracellular] + pmet_HMR_4585_REV [cytosol] => H+ [cytosol] + NADPH [cytosol] + oxalosuccinate [cytosol]. (reversible) (No2), encoded by IDH2.
- pmet_HMR_4454 [cytosol] + 5.2411e-05 prot_P48200 [extracellular] => isocitrate [cytosol]. (No2), encoded by IREB2.
- H+ + NADPH + oxalosuccinate => pmet_HMR_4587 in the peroxisome. (arm), encoded by IDH1 or IDH2.
- 4.7646e-06 prot_O75874 [extracellular] + pmet_HMR_4587 [peroxisome] => isocitrate [peroxisome] + NADP+ [peroxisome]. (No1), encoded by IDH1.
- isocitrate + NADP+ => pmet_HMR_4587_REV in the peroxisome. (reversible) (arm), encoded by IDH1 or IDH2.
- 4.7646e-06 prot_O75874 [extracellular] + pmet_HMR_4587_REV [peroxisome] => H+ [peroxisome] + NADPH [peroxisome] + oxalosuccinate [peroxisome]. (reversible) (No1), encoded by IDH1.
- 4.7646e-06 prot_P48735 [extracellular] + pmet_HMR_4587_REV [peroxisome] => H+ [peroxisome] + NADPH [peroxisome] + oxalosuccinate [peroxisome]. (reversible) (No2), encoded by IDH2.
- 4.7646e-06 prot_P48735 [extracellular] + pmet_HMR_4587 [peroxisome] => isocitrate [peroxisome] + NADP+ [peroxisome]. (No2), encoded by IDH2.

Subsystem: Tricarboxylic acid cycle and glyoxylate/dicarboxylate metabolism